Path2Models BMID000000141680: Butanoate metabolism
Organism: Magnetospirillum magneticum (strain AMB-1 / ATCC 700264)
25 reactions and 51 genes.
The model assigns no subsystems; reactions are grouped by the KEGG pathway of their KEGG reaction, so a group may be only a fragment of its pathway. Arrows are two-way because the pipeline did not curate directions.

- H2O + crotonoyl-CoA(4-) <=> (S)-3-hydroxybutanoyl-CoA(4-) in the intracellular. (S)-3-Hydroxybutanoyl-CoA hydro-lyase (EC 4.2.1.-, 4.2.1.116, 4.2.1.17, 4.2.1.55), encoded by amb0634 or amb2561 or amb3583 or MetaCyc_GJNU_639_MONOMER or MetaCyc_GJNU_680_MONOMER or MetaCyc_GJNU_717_MONOMER or MetaCyc_GJNU_860_MONOMER or MetaCyc_GJNU_1331_MONOMER or MetaCyc_GJNU_2586_MONOMER or MetaCyc_GJNU_2591_MONOMER or MetaCyc_GJNU_2621_MONOMER or MetaCyc_GJNU_3626_MONOMER or MetaCyc_GJNU_4182_MONOMER. KEGG R03026.
- H(+) + NADH(2-) + acetoacetyl-CoA(4-) <=> (S)-3-hydroxybutanoyl-CoA(4-) + NAD(+) in the intracellular. (S)-3-Hydroxybutanoyl-CoA:NAD+ oxidoreductase (EC 1.1.1.157, 1.1.1.211, 1.1.1.35), encoded by amb2990 or amb2596 or amb3902. KEGG R01975.
- H(+) + acetoacetyl-CoA(4-) + NADPH <=> (S)-3-hydroxybutanoyl-CoA(4-) + NADP(+) in the intracellular. (S)-3-Hydroxybutanoyl-CoA:NADP+ oxidoreductase (EC 1.1.1.157, 1.1.1.35), encoded by amb2596 or amb3902 or amb2990. KEGG R01976.
- 2 H(+) + succinate(2-) + NADPH <=> 4-oxobutanoate + H2O + NADP(+) in the intracellular. Succinate-semialdehyde:NADP+ oxidoreductase (EC 1.2.1.16, 1.2.1.79), encoded by amb0814 or amb1321. KEGG R00714.
- H(+) + acetoacetyl-CoA(4-) + NADPH <=> (R)-3-hydroxybutanoyl-CoA(4-) + NADP(+) in the intracellular. (R)-3-Hydroxybutanoyl-CoA:NADP+ oxidoreductase (EC 1.1.1.36), encoded by amb0843. KEGG R01977.
- CoA + poly(3-hydroxybutyrate) <=> (R)-3-hydroxybutanoyl-CoA(4-) in the intracellular. R04254 (EC 2.3.1.-), encoded by amb0841 or amb3725. KEGG R04254.
- H2O + crotonoyl-CoA(4-) <=> (R)-3-hydroxybutanoyl-CoA(4-) in the intracellular. (3R)-3-Hydroxybutanoyl-CoA hydro-lyase (EC 1.1.1.36, 4.2.1.55), no gene assigned. KEGG R03027.
- H(+) + butanal + NADPH <=> butan-1-ol + NADP(+) in the intracellular. R03545 (EC 1.1.1.-), no gene assigned. KEGG R03545.
- H(+) + butanoyl-CoA + NADPH <=> butanal + CoA + NADP(+) in the intracellular. butanal:NADP+ oxidoreductase (CoA-acylating) (EC 1.2.1.10, 1.2.1.57), no gene assigned. KEGG R01173.
- 2 H(+) + NADH(2-) + succinate(2-) <=> 4-oxobutanoate + H2O + NAD(+) in the intracellular. Succinate-semialdehyde:NAD+ oxidoreductase (EC 1.2.1.16, 1.2.1.24), encoded by amb0814 or amb1321. KEGG R00713.
- (R)-3-hydroxybutanoate + NAD(+) <=> H(+) + NADH(2-) + acetoacetate in the intracellular. (R)-3-Hydroxybutanoate:NAD+ oxidoreductase (EC 1.1.1.30), encoded by amb2677. KEGG R01361.
- acetoacetate + acetyl-CoA(4-) <=> (3S)-3-hydroxy-3-methylglutaryl-CoA(5-) in the intracellular. (S)-3-hydroxy-3-methylglutaryl-CoA acetoacetate-lyase (acetyl-CoA-forming) (EC 4.1.3.4), encoded by amb0673. KEGG R01360.
- diphosphate(3-) + acetoacetyl-CoA(4-) + AMP <=> CoA + acetoacetate + ATP in the intracellular. Acetoacetate:CoA ligase (AMP-forming) (EC 6.2.1.16), encoded by amb0580. KEGG R01357.
- (R)-malate(2-) + NAD(+) <=> NADH(2-) + CO(2) + pyruvate in the intracellular. (R)-Malate:NAD+ oxidoreductase (decarboxylating) (EC 1.1.1.83), encoded by amb3176. KEGG R00215.
- H(+) + CO(2) + reduced ferredoxin + acetyl-CoA(4-) <=> CoA + oxidized ferredoxin + pyruvate in the intracellular. pyruvate:ferredoxin 2-oxidoreductase (CoA-acetylating) (EC 1.2.7.-, 1.2.7.1), encoded by amb1676 or amb1677 or amb1678 or amb1680 or amb2316 or amb2317 or amb2318 or amb2321 or amb3963 or amb1990. KEGG R01196.
- 4-oxobutanoate + L-alanine zwitterion <=> 4-aminobutanoate + pyruvate in the intracellular. 4-aminobutyrate transaminase (pyruvate dependent) (EC 2.6.1.-, 2.6.1.96), encoded by amb1684. KEGG R10178.
- 4-oxobutanoate + L-glutamate <=> 4-aminobutanoate + 2-oxoglutarate in the intracellular. 4-aminobutanoate:2-oxoglutarate aminotransferase (EC 2.6.1.19), encoded by amb1684. KEGG R01648.
- H(+) + 2 pyruvate <=> CO(2) + 2-acetyllactate in the intracellular. pyruvate:pyruvate acetaldehydetransferase (decarboxylating) (EC 2.2.1.6, 4.1.3.18), encoded by amb0792 or amb2550 or amb3507 or amb3508 or MetaCyc_GJNU_2580_MONOMER or MetaCyc_GJNU_3551_MONOMER. KEGG R00006, R00226.
- CoA + pyruvate <=> acetyl-CoA(4-) + formate in the intracellular. Acetyl-CoA:formate C-acetyltransferase (EC 1.97.1.4, 2.3.1.54), encoded by amb1676 or amb1677 or amb1678 or amb1680 or amb2316 or amb2317 or amb2318 or amb2321 or amb3963. KEGG R00212.
- CoA + acetoacetyl-CoA(4-) <=> 2 acetyl-CoA(4-) in the intracellular. Acetyl-CoA:acetyl-CoA C-acetyltransferase (EC 2.3.1.16, 2.3.1.9), encoded by amb0842 or amb2595 or amb3598. KEGG R00238.
- acetyl-CoA(4-) + butyrate <=> butanoyl-CoA + acetate in the intracellular. Butanoyl-CoA:acetate CoA-transferase (EC 2.8.3.8), no gene assigned. KEGG R01179.
- H(+) + crotonoyl-CoA(4-) + FADH2 <=> H(+) + butanoyl-CoA + FAD in the intracellular. Butanoyl-CoA:oxygen 2-oxidoreductase (EC 1.3.3.6, 1.3.8.1, 1.3.8.7, 1.3.99.-, 1.3.99.2, 1.3.99.3), encoded by amb2588. KEGG R01175.
- H(+) + NADH(2-) + crotonoyl-CoA(4-) <=> butanoyl-CoA + NAD(+) in the intracellular. Butanoyl-CoA:(acceptor) 2,3-oxidoreductase (EC 1.3.1.44, 1.3.8.1, 1.3.99.2), encoded by amb2588. KEGG R01171.
- (R)-3-[(R)-3-hydroxybutanoyloxy]butanoate + Poly[(R)-3-hydroxybutanoate]x <=> H2O + poly(3-hydroxybutyrate) in the intracellular. R05118 (EC 3.1.1.75), encoded by amb0518. KEGG R05118.
- succinate(2-) + Ubiquinone <=> Ubiquinol + fumarate(2-) in the intracellular. Succinate:ubiquinone oxidoreductase (EC 1.3.5.1), encoded by amb3950 or amb3951 or amb3952 or amb3953. KEGG R02164.